Chlorocyclohexane and chlorobenzene degradation in Bacteroides vulgatus (strain ATCC 8482 / DSM 1447 / NCTC 11154)
Subsystem of Path2Models BMID000000140636, a genome-scale metabolic model of Bacteroides vulgatus (strain ATCC 8482 / DSM 1447 / NCTC 11154). It holds 1 reaction and 1 gene.
The model assigns no subsystems; reactions are grouped by the KEGG pathway of their KEGG reaction, so a group may be only a fragment of its pathway. Arrows are two-way because the pipeline did not curate directions.

1. Chloroacetic acid halidohydrolase, EC 3.8.1.10, 3.8.1.2, 3.8.1.3, 3.8.1.9
   H(+) + glycolate + Cl(-) ⇌ chloroacetate + H2O  (intracellular)
   Genes: MetaCyc_GH96_1298_MONOMER
   KEGG R05287